Model Exported from COBRA Toolbox (emilpaulitz/PCM): Phenylalanine, tyrosine and tryptophan biosynthesis
Organism: an organism or community that the file does not name
43 reactions and 22 genes.

1. AGN dehydratase (AGNDA_h_EXP_1), EC 4.2.1.91
   H+, proton + Arogenate + 1.7 prot_G00027 => H2O, water + CO2, carbon dioxide + Phenylalanine  (chloroplast)
   Genes: ATBla_1_1G17120

2. prephenate hydro-lyase (decarboxylating; phenylpyruvate-forming) (reversible) (R01373_REV_EXP_1), EC 4.2.1.91, 4.2.1.51
   H2O, water + Phenylpyruvate + CO2, carbon dioxide + 1.7 prot_G00027 => H+, proton + Prephenate  (chloroplast)
   Genes: ATBla_1_1G17120

3. AGN dehydratase (AGNDA_h_EXP_2), EC 4.2.1.91
   H+, proton + Arogenate + 1.75027 prot_G00613 => H2O, water + CO2, carbon dioxide + Phenylalanine  (chloroplast)
   Genes: ATBla_1_2G27290

4. prephenate hydro-lyase (decarboxylating; phenylpyruvate-forming) (reversible) (R01373_REV_EXP_2), EC 4.2.1.91, 4.2.1.51
   H2O, water + Phenylpyruvate + CO2, carbon dioxide + 1.75027 prot_G00613 => H+, proton + Prephenate  (chloroplast)
   Genes: ATBla_1_2G27290

5. AGN dehydratase (AGNDA_h_EXP_3), EC 4.2.1.91
   H+, proton + Arogenate + 1.60364 prot_G00829 => H2O, water + CO2, carbon dioxide + Phenylalanine  (chloroplast)
   Genes: ATBla_1_3G16850

6. prephenate hydro-lyase (decarboxylating; phenylpyruvate-forming) (reversible) (R01373_REV_EXP_3), EC 4.2.1.91, 4.2.1.51
   H2O, water + Phenylpyruvate + CO2, carbon dioxide + 1.60364 prot_G00829 => H+, proton + Prephenate  (chloroplast)
   Genes: ATBla_1_3G16850

7. AGN dehydratase (AGNDA_h_EXP_4), EC 4.2.1.91
   H+, proton + Arogenate + 1.74148 prot_G01271 => H2O, water + CO2, carbon dioxide + Phenylalanine  (chloroplast)
   Genes: ATBla_1_5G29490

8. prephenate hydro-lyase (decarboxylating; phenylpyruvate-forming) (reversible) (R01373_REV_EXP_4), EC 4.2.1.91, 4.2.1.51
   H2O, water + Phenylpyruvate + CO2, carbon dioxide + 1.74148 prot_G01271 => H+, proton + Prephenate  (chloroplast)
   Genes: ATBla_1_5G29490

9. prephenate hydro-lyase (decarboxylating; phenylpyruvate-forming) (R01373_EXP_1), EC 4.2.1.91, 4.2.1.51
   H+, proton + Prephenate + 64.8125 prot_G00027 => H2O, water + Phenylpyruvate + CO2, carbon dioxide  (chloroplast)
   Genes: ATBla_1_1G17120

10. L-Phenylalanine:2-oxoglutarate aminotransferase (reversible) (R00694_REV_EXP_1), EC 2.6.1.1, 2.6.1.9
   Glutamate + Phenylpyruvate + 0.0205236 prot_G00554 => alpha-Ketoglutarate, 2-Oxoglutarate + Phenylalanine  (chloroplast)
   Genes: ATBla_1_2G22170

11. L-Phenylalanine:2-oxoglutarate aminotransferase (R00694_EXP_1), EC 2.6.1.1, 2.6.1.9
   alpha-Ketoglutarate, 2-Oxoglutarate + Phenylalanine + 0.0205236 prot_G00554 => Glutamate + Phenylpyruvate  (chloroplast)
   Genes: ATBla_1_2G22170

12. L-Phenylalanine:2-oxoglutarate aminotransferase (reversible) (R00694_REV_EXP_2), EC 2.6.1.1, 2.6.1.9
   Glutamate + Phenylpyruvate + 0.0206248 prot_G01176 => alpha-Ketoglutarate, 2-Oxoglutarate + Phenylalanine  (chloroplast)
   Genes: ATBla_1_4G38830

13. L-Phenylalanine:2-oxoglutarate aminotransferase (R00694_EXP_2), EC 2.6.1.1, 2.6.1.9
   alpha-Ketoglutarate, 2-Oxoglutarate + Phenylalanine + 0.0206248 prot_G01176 => Glutamate + Phenylpyruvate  (chloroplast)
   Genes: ATBla_1_4G38830

14. L-arogenate:2-oxoglutarate aminotransferase (reversible) (R07276_REV), EC 2.6.1.79
   Glutamate + Prephenate + 0.196343 prot_G00554 => alpha-Ketoglutarate, 2-Oxoglutarate + Arogenate  (chloroplast)
   Genes: ATBla_1_2G22170

15. L-arogenate:2-oxoglutarate aminotransferase (R07276), EC 2.6.1.79
   alpha-Ketoglutarate, 2-Oxoglutarate + Arogenate + 0.0589028 prot_G00554 => Glutamate + Prephenate  (chloroplast)
   Genes: ATBla_1_2G22170

16. prephenate hydro-lyase (decarboxylating; phenylpyruvate-forming) (R01373_EXP_2), EC 4.2.1.91, 4.2.1.51
   H+, proton + Prephenate + 66.7292 prot_G00613 => H2O, water + Phenylpyruvate + CO2, carbon dioxide  (chloroplast)
   Genes: ATBla_1_2G27290

17. prephenate hydro-lyase (decarboxylating; phenylpyruvate-forming) (R01373_EXP_3), EC 4.2.1.91, 4.2.1.51
   H+, proton + Prephenate + 61.1389 prot_G00829 => H2O, water + Phenylpyruvate + CO2, carbon dioxide  (chloroplast)
   Genes: ATBla_1_3G16850

18. prephenate hydro-lyase (decarboxylating; phenylpyruvate-forming) (R01373_EXP_4), EC 4.2.1.91, 4.2.1.51
   H+, proton + Prephenate + 66.3941 prot_G01271 => H2O, water + Phenylpyruvate + CO2, carbon dioxide  (chloroplast)
   Genes: ATBla_1_5G29490

19. Chorismate pyruvatemutase (reversible) (R01715_REV), EC 5.4.99.5
   Prephenate + 9.46846e-05 prot_G00951 => Chorismate  (chloroplast)
   Genes: ATBla_1_3G38100

20. Chorismate pyruvate-lyase (amino-accepting) (R00986_EXP_1), EC 4.1.3.27
   Glutamine + Chorismate + 28.0709 prot_G00608 + 26.6169 prot_G01302 + 14.5216 prot_Q9FJM5 + 12.636 prot_Q9FXK1 => Pyruvate + Glutamate + H+, proton + Anthranilate  (chloroplast)
   Genes: ATBla_1_2G29060 and ATBla_1_5G14530 and At1g24807 and At5g57890
   Note: GPR curated from Uniprot stating that this enzyme is aheterotetramer, and a phylogenetic tree from an MSA of allgenes from KEGG associated to this reaction to find out whichof the genes not manually curated in Uniprot is an isoform ofwhich manually curated subunit.

21. prephenate:NADP+ oxidoreductase(decarboxylating) (R01730), EC 1.3.1.13
   Nicotinamide adenine dinucleotide phosphate + H+, proton + Prephenate + 0.44804 prot_standard => Nicotinamide adenine dinucleotide phosphate - reduced + 3-(4-Hydroxyphenyl)pyruvate + CO2, carbon dioxide  (chloroplast)
   Note: Imported from aragem model, gpr from Uniprot

22. (1S,2R)-1-C-(indol-3-yl)glycerol 3-phosphate D-glyceraldehyde-3-phosphate-lyase (reversible) (R02340_REV_EXP_1), EC 4.2.1.20, 4.1.2.8
   2 H+, proton + Glyceraldehyde 3-phosphate + Indole + 1095.28 prot_G00932 + 1706.23 prot_G00980 => Indoleglycerol phosphate  (chloroplast)
   Genes: ATBla_1_3G50200 and ATBla_1_4G34000

23. (1S,2R)-1-C-(indol-3-yl)glycerol 3-phosphate D-glyceraldehyde-3-phosphate-lyase (R02340_EXP_1), EC 4.2.1.20, 4.1.2.8
   Indoleglycerol phosphate + 494.642 prot_G00932 + 770.556 prot_G00980 => 2 H+, proton + Glyceraldehyde 3-phosphate + Indole  (chloroplast)
   Genes: ATBla_1_3G50200 and ATBla_1_4G34000

24. (1S,2R)-1-C-(indol-3-yl)glycerol 3-phosphate D-glyceraldehyde-3-phosphate-lyase (reversible) (R02340_REV_EXP_2), EC 4.2.1.20, 4.1.2.8
   2 H+, proton + Glyceraldehyde 3-phosphate + Indole + 1095.28 prot_G00932 + 1683.57 prot_G01437 => Indoleglycerol phosphate  (chloroplast)
   Genes: ATBla_1_3G50200 and ATBla_1_5G53570

25. (1S,2R)-1-C-(indol-3-yl)glycerol 3-phosphate D-glyceraldehyde-3-phosphate-lyase (R02340_EXP_2), EC 4.2.1.20, 4.1.2.8
   Indoleglycerol phosphate + 494.642 prot_G00932 + 760.323 prot_G01437 => 2 H+, proton + Glyceraldehyde 3-phosphate + Indole  (chloroplast)
   Genes: ATBla_1_3G50200 and ATBla_1_5G53570

26. N-(5-Phospho-beta-D-ribosyl)anthranilate ketol-isomerase (R03509_EXP_1), EC 5.3.1.24
   3 H+, proton + N-(5-Phospho-D-ribosyl)anthranilate + 0.0587094 prot_G00192 => 1-(2-Carboxyphenylamino)-1-deoxy-D-ribulose 5-phosphate  (chloroplast)
   Genes: ATBla_1_1G36180

27. 1-(2-Carboxyphenylamino)-1-deoxy-D-ribulose-5-phosphate carboxy-lyase(cyclizing) (R03508), EC 4.1.1.48
   1-(2-Carboxyphenylamino)-1-deoxy-D-ribulose 5-phosphate + 0.44804 prot_standard => H2O, water + Indoleglycerol phosphate + CO2, carbon dioxide  (chloroplast)

28. L-serine hydro-lyase [adding 1-C-(indol-3-yl)glycerol 3-phosphate; L-tryptophan and glyceraldehyde-3-phosphate-forming] (R02722_EXP_1), EC 4.2.1.20
   Indoleglycerol phosphate + Serine + 127.782 prot_G00932 + 199.06 prot_G00980 => H2O, water + L-Tryptophan + 2 H+, proton + Glyceraldehyde 3-phosphate  (chloroplast)
   Genes: ATBla_1_3G50200 and ATBla_1_4G34000

29. N-(5-Phospho-beta-D-ribosyl)anthranilate ketol-isomerase (R03509_EXP_2), EC 5.3.1.24
   3 H+, proton + N-(5-Phospho-D-ribosyl)anthranilate + 0.0539722 prot_G01292 => 1-(2-Carboxyphenylamino)-1-deoxy-D-ribulose 5-phosphate  (chloroplast)
   Genes: ATBla_1_5G14410

30. L-serine hydro-lyase [adding 1-C-(indol-3-yl)glycerol 3-phosphate; L-tryptophan and glyceraldehyde-3-phosphate-forming] (R02722_EXP_2), EC 4.2.1.20
   Indoleglycerol phosphate + Serine + 127.782 prot_G00932 + 196.417 prot_G01437 => H2O, water + L-Tryptophan + 2 H+, proton + Glyceraldehyde 3-phosphate  (chloroplast)
   Genes: ATBla_1_3G50200 and ATBla_1_5G53570

31. L-serine hydro-lyase (adding indole; L-tryptophan-forming) (R00674_EXP_1), EC 4.2.1.20
   Indole + Serine + 1095.28 prot_G00932 + 1706.23 prot_G00980 => H2O, water + L-Tryptophan  (chloroplast)
   Genes: ATBla_1_3G50200 and ATBla_1_4G34000

32. L-serine hydro-lyase (adding indole; L-tryptophan-forming) (R00674_EXP_2), EC 4.2.1.20
   Indole + Serine + 1095.28 prot_G00932 + 1683.57 prot_G01437 => H2O, water + L-Tryptophan  (chloroplast)
   Genes: ATBla_1_3G50200 and ATBla_1_5G53570

33. N-(5-Phospho-D-ribosyl)anthranilate:pyrophosphate phosphoribosyl-transferase (reversible) (R01073_REV), EC 2.4.2.18
   Anthranilate + 5-Phosphoribosyl 1-pyrophosphate + 2.42304 prot_G01259 => Diphosphate, Pyrophosphate + N-(5-Phospho-D-ribosyl)anthranilate  (chloroplast)
   Genes: ATBla_1_5G25730

34. N-(5-Phospho-D-ribosyl)anthranilate:pyrophosphate phosphoribosyl-transferase (R01073), EC 2.4.2.18
   Diphosphate, Pyrophosphate + N-(5-Phospho-D-ribosyl)anthranilate + 2.42304 prot_G01259 => Anthranilate + 5-Phosphoribosyl 1-pyrophosphate  (chloroplast)
   Genes: ATBla_1_5G25730

35. Chorismate pyruvate-lyase (amino-accepting) (R00986_EXP_2), EC 4.1.3.27
   Glutamine + Chorismate + 28.0709 prot_G00608 + 26.6169 prot_G01302 + 11.8257 prot_Q9FE37 + 14.5216 prot_Q9FJM5 => Pyruvate + Glutamate + H+, proton + Anthranilate  (chloroplast)
   Genes: ATBla_1_2G29060 and ATBla_1_5G14530 and At1g24909 and At5g57890
   Note: GPR curated from Uniprot stating that this enzyme is aheterotetramer, and a phylogenetic tree from an MSA of allgenes from KEGG associated to this reaction to find out whichof the genes not manually curated in Uniprot is an isoform ofwhich manually curated subunit.

36. Chorismate pyruvate-lyase (amino-accepting) (R00986_EXP_3), EC 4.1.3.27
   Glutamine + Chorismate + 28.0709 prot_G00608 + 26.6169 prot_G01302 + 14.5881 prot_Q42565 + 14.5216 prot_Q9FJM5 => Pyruvate + Glutamate + H+, proton + Anthranilate  (chloroplast)
   Genes: ATBla_1_2G29060 and ATBla_1_5G14530 and At1g25220 and At5g57890
   Note: GPR curated from Uniprot stating that this enzyme is aheterotetramer, and a phylogenetic tree from an MSA of allgenes from KEGG associated to this reaction to find out whichof the genes not manually curated in Uniprot is an isoform ofwhich manually curated subunit.

37. Chorismate pyruvate-lyase (amino-accepting) (R00986_EXP_4), EC 4.1.3.27
   Glutamine + Chorismate + 31.5484 prot_A0A1I9LMN9 + 28.0709 prot_G00608 + 14.5216 prot_Q9FJM5 + 12.636 prot_Q9FXK1 => Pyruvate + Glutamate + H+, proton + Anthranilate  (chloroplast)
   Genes: ATBla_1_2G29060 and At1g24807 and At3g55870 and At5g57890
   Note: GPR curated from Uniprot stating that this enzyme is aheterotetramer, and a phylogenetic tree from an MSA of allgenes from KEGG associated to this reaction to find out whichof the genes not manually curated in Uniprot is an isoform ofwhich manually curated subunit.

38. Chorismate pyruvate-lyase (amino-accepting) (R00986_EXP_5), EC 4.1.3.27
   Glutamine + Chorismate + 31.5484 prot_A0A1I9LMN9 + 28.0709 prot_G00608 + 11.8257 prot_Q9FE37 + 14.5216 prot_Q9FJM5 => Pyruvate + Glutamate + H+, proton + Anthranilate  (chloroplast)
   Genes: ATBla_1_2G29060 and At1g24909 and At3g55870 and At5g57890
   Note: GPR curated from Uniprot stating that this enzyme is aheterotetramer, and a phylogenetic tree from an MSA of allgenes from KEGG associated to this reaction to find out whichof the genes not manually curated in Uniprot is an isoform ofwhich manually curated subunit.

39. Chorismate pyruvate-lyase (amino-accepting) (R00986_EXP_6), EC 4.1.3.27
   Glutamine + Chorismate + 31.5484 prot_A0A1I9LMN9 + 28.0709 prot_G00608 + 14.5881 prot_Q42565 + 14.5216 prot_Q9FJM5 => Pyruvate + Glutamate + H+, proton + Anthranilate  (chloroplast)
   Genes: ATBla_1_2G29060 and At1g25220 and At3g55870 and At5g57890
   Note: GPR curated from Uniprot stating that this enzyme is aheterotetramer, and a phylogenetic tree from an MSA of allgenes from KEGG associated to this reaction to find out whichof the genes not manually curated in Uniprot is an isoform ofwhich manually curated subunit.

40. Chorismate pyruvatemutase (R01715), EC 5.4.99.5
   Chorismate + 2.43541e-05 prot_G00951 => Prephenate  (chloroplast)
   Genes: ATBla_1_3G38100

41. L-arogenate:2-oxoglutarate aminotransferase (reversible) (R01731_REV), EC 2.6.1.57, 2.6.1.78
   Aspartate + Prephenate + 0.217949 prot_Q9SIE1 => Oxaloacetate + Arogenate  (chloroplast)
   Genes: At2g22250
   Note: Imported from aragem model, gpr from Uniprot

42. L-arogenate:2-oxoglutarate aminotransferase (R01731), EC 2.6.1.57, 2.6.1.78
   Oxaloacetate + Arogenate + 0.0283333 prot_Q9SIE1 => Aspartate + Prephenate  (chloroplast)
   Genes: At2g22250
   Note: Imported from aragem model, gpr from Uniprot

43. L-arogenate:NADP+ oxidoreductase (R00733), EC 1.3.1.78
   Nicotinamide adenine dinucleotide phosphate + Arogenate + 0.111778 prot_G00159 => Nicotinamide adenine dinucleotide phosphate - reduced + L-Tyrosine + CO2, carbon dioxide  (chloroplast)
   Genes: ATBla_1_1G24490